Glycerol-3-phosphate dehydrogenase [NAD(+)], cytoplasmic (gene GPD1, UniProt P21695, HMDBP00837, locus 12q12-q13); also called GPD-C, GPDH-C (part 106 of 162)

Organism: Homo sapiens

Pathways
De Novo Triacylglycerol Biosynthesis TG(18:3(6Z,9Z,12Z)/20:0/22:5(4Z,7Z,10Z,13Z,16Z)) (SMP24472); De Novo Triacylglycerol Biosynthesis TG(18:3(6Z,9Z,12Z)/20:0/22:5(7Z,10Z,13Z,16Z,19Z)) (SMP24477); De Novo Triacylglycerol Biosynthesis TG(18:3(6Z,9Z,12Z)/20:0/22:6(4Z,7Z,10Z,13Z,16Z,19Z)) (SMP24478); De Novo Triacylglycerol Biosynthesis TG(18:3(6Z,9Z,12Z)/20:1(11Z)/18:3(6Z,9Z,12Z)) (SMP24545); De Novo Triacylglycerol Biosynthesis TG(18:3(6Z,9Z,12Z)/20:1(11Z)/18:3(9Z,12Z,15Z)) (SMP24550); De Novo Triacylglycerol Biosynthesis TG(18:3(6Z,9Z,12Z)/20:1(11Z)/18:4(6Z,9Z,12Z,15Z)) (SMP24551); De Novo Triacylglycerol Biosynthesis TG(18:3(6Z,9Z,12Z)/20:1(11Z)/20:2(11Z,14Z)) (SMP33325); De Novo Triacylglycerol Biosynthesis TG(18:3(6Z,9Z,12Z)/20:1(11Z)/20:3(8Z,11Z,14Z)) (SMP33326); De Novo Triacylglycerol Biosynthesis TG(18:3(6Z,9Z,12Z)/20:1(11Z)/20:4(5Z,8Z,11Z,14Z)) (SMP24546); De Novo Triacylglycerol Biosynthesis TG(18:3(6Z,9Z,12Z)/20:1(11Z)/20:4(8Z,11Z,14Z,17Z)) (SMP24552); De Novo Triacylglycerol Biosynthesis TG(18:3(6Z,9Z,12Z)/20:1(11Z)/20:5(5Z,8Z,11Z,14Z,17Z)) (SMP24553); De Novo Triacylglycerol Biosynthesis TG(18:3(6Z,9Z,12Z)/20:1(11Z)/22:2(13Z,16Z)) (SMP24547); De Novo Triacylglycerol Biosynthesis TG(18:3(6Z,9Z,12Z)/20:1(11Z)/22:4(7Z,10Z,13Z,16Z)) (SMP24548); De Novo Triacylglycerol Biosynthesis TG(18:3(6Z,9Z,12Z)/20:1(11Z)/22:5(4Z,7Z,10Z,13Z,16Z)) (SMP24549); De Novo Triacylglycerol Biosynthesis TG(18:3(6Z,9Z,12Z)/20:1(11Z)/22:5(7Z,10Z,13Z,16Z,19Z)) (SMP24554); De Novo Triacylglycerol Biosynthesis TG(18:3(6Z,9Z,12Z)/20:1(11Z)/22:6(4Z,7Z,10Z,13Z,16Z,19Z)) (SMP24555); De Novo Triacylglycerol Biosynthesis TG(18:3(6Z,9Z,12Z)/20:2(11Z,14Z)/18:3(6Z,9Z,12Z)) (SMP33327); De Novo Triacylglycerol Biosynthesis TG(18:3(6Z,9Z,12Z)/20:2(11Z,14Z)/18:3(9Z,12Z,15Z)) (SMP33328); De Novo Triacylglycerol Biosynthesis TG(18:3(6Z,9Z,12Z)/20:2(11Z,14Z)/18:4(6Z,9Z,12Z,15Z)) (SMP33329); De Novo Triacylglycerol Biosynthesis TG(18:3(6Z,9Z,12Z)/20:2(11Z,14Z)/20:2(11Z,14Z)) (SMP33330); De Novo Triacylglycerol Biosynthesis TG(18:3(6Z,9Z,12Z)/20:2(11Z,14Z)/20:3(8Z,11Z,14Z)) (SMP33331); De Novo Triacylglycerol Biosynthesis TG(18:3(6Z,9Z,12Z)/20:2(11Z,14Z)/20:4(5Z,8Z,11Z,14Z)) (SMP33332); De Novo Triacylglycerol Biosynthesis TG(18:3(6Z,9Z,12Z)/20:2(11Z,14Z)/20:4(8Z,11Z,14Z,17Z)) (SMP33333); De Novo Triacylglycerol Biosynthesis TG(18:3(6Z,9Z,12Z)/20:2(11Z,14Z)/20:5(5Z,8Z,11Z,14Z,17Z)) (SMP33334); De Novo Triacylglycerol Biosynthesis TG(18:3(6Z,9Z,12Z)/20:2(11Z,14Z)/22:2(13Z,16Z)) (SMP33335); De Novo Triacylglycerol Biosynthesis TG(18:3(6Z,9Z,12Z)/20:2(11Z,14Z)/22:4(7Z,10Z,13Z,16Z)) (SMP33336); De Novo Triacylglycerol Biosynthesis TG(18:3(6Z,9Z,12Z)/20:2(11Z,14Z)/22:5(4Z,7Z,10Z,13Z,16Z)) (SMP33337); De Novo Triacylglycerol Biosynthesis TG(18:3(6Z,9Z,12Z)/20:2(11Z,14Z)/22:5(7Z,10Z,13Z,16Z,19Z)) (SMP33338); De Novo Triacylglycerol Biosynthesis TG(18:3(6Z,9Z,12Z)/20:2(11Z,14Z)/22:6(4Z,7Z,10Z,13Z,16Z,19Z)) (SMP33339); De Novo Triacylglycerol Biosynthesis TG(18:3(6Z,9Z,12Z)/20:3(5Z,8Z,11Z)/18:3(6Z,9Z,12Z)) (SMP24556); De Novo Triacylglycerol Biosynthesis TG(18:3(6Z,9Z,12Z)/20:3(5Z,8Z,11Z)/18:3(9Z,12Z,15Z)) (SMP24561); De Novo Triacylglycerol Biosynthesis TG(18:3(6Z,9Z,12Z)/20:3(5Z,8Z,11Z)/18:4(6Z,9Z,12Z,15Z)) (SMP24562); De Novo Triacylglycerol Biosynthesis TG(18:3(6Z,9Z,12Z)/20:3(5Z,8Z,11Z)/20:2(11Z,14Z)) (SMP33340); De Novo Triacylglycerol Biosynthesis TG(18:3(6Z,9Z,12Z)/20:3(5Z,8Z,11Z)/20:3(8Z,11Z,14Z)) (SMP33341); De Novo Triacylglycerol Biosynthesis TG(18:3(6Z,9Z,12Z)/20:3(5Z,8Z,11Z)/20:4(5Z,8Z,11Z,14Z)) (SMP24557); De Novo Triacylglycerol Biosynthesis TG(18:3(6Z,9Z,12Z)/20:3(5Z,8Z,11Z)/20:4(8Z,11Z,14Z,17Z)) (SMP24563); De Novo Triacylglycerol Biosynthesis TG(18:3(6Z,9Z,12Z)/20:3(5Z,8Z,11Z)/20:5(5Z,8Z,11Z,14Z,17Z)) (SMP24564); De Novo Triacylglycerol Biosynthesis TG(18:3(6Z,9Z,12Z)/20:3(5Z,8Z,11Z)/22:2(13Z,16Z)) (SMP24558); De Novo Triacylglycerol Biosynthesis TG(18:3(6Z,9Z,12Z)/20:3(5Z,8Z,11Z)/22:4(7Z,10Z,13Z,16Z)) (SMP24559); De Novo Triacylglycerol Biosynthesis TG(18:3(6Z,9Z,12Z)/20:3(5Z,8Z,11Z)/22:5(4Z,7Z,10Z,13Z,16Z)) (SMP24560); De Novo Triacylglycerol Biosynthesis TG(18:3(6Z,9Z,12Z)/20:3(5Z,8Z,11Z)/22:5(7Z,10Z,13Z,16Z,19Z)) (SMP24565); De Novo Triacylglycerol Biosynthesis TG(18:3(6Z,9Z,12Z)/20:3(5Z,8Z,11Z)/22:6(4Z,7Z,10Z,13Z,16Z,19Z)) (SMP24566); De Novo Triacylglycerol Biosynthesis TG(18:3(6Z,9Z,12Z)/20:3(8Z,11Z,14Z)/18:3(6Z,9Z,12Z)) (SMP33342); De Novo Triacylglycerol Biosynthesis TG(18:3(6Z,9Z,12Z)/20:3(8Z,11Z,14Z)/18:3(9Z,12Z,15Z)) (SMP33343); De Novo Triacylglycerol Biosynthesis TG(18:3(6Z,9Z,12Z)/20:3(8Z,11Z,14Z)/18:4(6Z,9Z,12Z,15Z)) (SMP33344); De Novo Triacylglycerol Biosynthesis TG(18:3(6Z,9Z,12Z)/20:3(8Z,11Z,14Z)/20:2(11Z,14Z)) (SMP33345); De Novo Triacylglycerol Biosynthesis TG(18:3(6Z,9Z,12Z)/20:3(8Z,11Z,14Z)/20:3(8Z,11Z,14Z)) (SMP33346); De Novo Triacylglycerol Biosynthesis TG(18:3(6Z,9Z,12Z)/20:3(8Z,11Z,14Z)/20:4(5Z,8Z,11Z,14Z)) (SMP33347); De Novo Triacylglycerol Biosynthesis TG(18:3(6Z,9Z,12Z)/20:3(8Z,11Z,14Z)/20:4(8Z,11Z,14Z,17Z)) (SMP33348); De Novo Triacylglycerol Biosynthesis TG(18:3(6Z,9Z,12Z)/20:3(8Z,11Z,14Z)/20:5(5Z,8Z,11Z,14Z,17Z)) (SMP33349); De Novo Triacylglycerol Biosynthesis TG(18:3(6Z,9Z,12Z)/20:3(8Z,11Z,14Z)/22:2(13Z,16Z)) (SMP33350); De Novo Triacylglycerol Biosynthesis TG(18:3(6Z,9Z,12Z)/20:3(8Z,11Z,14Z)/22:4(7Z,10Z,13Z,16Z)) (SMP33351); De Novo Triacylglycerol Biosynthesis TG(18:3(6Z,9Z,12Z)/20:3(8Z,11Z,14Z)/22:5(4Z,7Z,10Z,13Z,16Z)) (SMP33352); De Novo Triacylglycerol Biosynthesis TG(18:3(6Z,9Z,12Z)/20:3(8Z,11Z,14Z)/22:5(7Z,10Z,13Z,16Z,19Z)) (SMP33353); De Novo Triacylglycerol Biosynthesis TG(18:3(6Z,9Z,12Z)/20:3(8Z,11Z,14Z)/22:6(4Z,7Z,10Z,13Z,16Z,19Z)) (SMP33354); De Novo Triacylglycerol Biosynthesis TG(18:3(6Z,9Z,12Z)/20:4(5Z,8Z,11Z,14Z)/18:3(6Z,9Z,12Z)) (SMP24611); De Novo Triacylglycerol Biosynthesis TG(18:3(6Z,9Z,12Z)/20:4(5Z,8Z,11Z,14Z)/18:3(9Z,12Z,15Z)) (SMP24616); De Novo Triacylglycerol Biosynthesis TG(18:3(6Z,9Z,12Z)/20:4(5Z,8Z,11Z,14Z)/18:4(6Z,9Z,12Z,15Z)) (SMP24617); De Novo Triacylglycerol Biosynthesis TG(18:3(6Z,9Z,12Z)/20:4(5Z,8Z,11Z,14Z)/20:2(11Z,14Z)) (SMP33355); De Novo Triacylglycerol Biosynthesis TG(18:3(6Z,9Z,12Z)/20:4(5Z,8Z,11Z,14Z)/20:3(8Z,11Z,14Z)) (SMP33356); De Novo Triacylglycerol Biosynthesis TG(18:3(6Z,9Z,12Z)/20:4(5Z,8Z,11Z,14Z)/20:4(5Z,8Z,11Z,14Z)) (SMP24612); De Novo Triacylglycerol Biosynthesis TG(18:3(6Z,9Z,12Z)/20:4(5Z,8Z,11Z,14Z)/20:4(8Z,11Z,14Z,17Z)) (SMP24618); De Novo Triacylglycerol Biosynthesis TG(18:3(6Z,9Z,12Z)/20:4(5Z,8Z,11Z,14Z)/20:5(5Z,8Z,11Z,14Z,17Z)) (SMP24619); De Novo Triacylglycerol Biosynthesis TG(18:3(6Z,9Z,12Z)/20:4(5Z,8Z,11Z,14Z)/22:2(13Z,16Z)) (SMP24613); De Novo Triacylglycerol Biosynthesis TG(18:3(6Z,9Z,12Z)/20:4(5Z,8Z,11Z,14Z)/22:4(7Z,10Z,13Z,16Z)) (SMP24614); De Novo Triacylglycerol Biosynthesis TG(18:3(6Z,9Z,12Z)/20:4(5Z,8Z,11Z,14Z)/22:5(4Z,7Z,10Z,13Z,16Z)) (SMP24615); De Novo Triacylglycerol Biosynthesis TG(18:3(6Z,9Z,12Z)/20:4(5Z,8Z,11Z,14Z)/22:5(7Z,10Z,13Z,16Z,19Z)) (SMP24620); De Novo Triacylglycerol Biosynthesis TG(18:3(6Z,9Z,12Z)/20:4(5Z,8Z,11Z,14Z)/22:6(4Z,7Z,10Z,13Z,16Z,19Z)) (SMP24621); De Novo Triacylglycerol Biosynthesis TG(18:3(6Z,9Z,12Z)/20:4(8Z,11Z,14Z,17Z)/18:3(6Z,9Z,12Z)) (SMP24677); De Novo Triacylglycerol Biosynthesis TG(18:3(6Z,9Z,12Z)/20:4(8Z,11Z,14Z,17Z)/18:3(9Z,12Z,15Z)) (SMP24682); De Novo Triacylglycerol Biosynthesis TG(18:3(6Z,9Z,12Z)/20:4(8Z,11Z,14Z,17Z)/18:4(6Z,9Z,12Z,15Z)) (SMP24683); De Novo Triacylglycerol Biosynthesis TG(18:3(6Z,9Z,12Z)/20:4(8Z,11Z,14Z,17Z)/20:2(11Z,14Z)) (SMP33357); De Novo Triacylglycerol Biosynthesis TG(18:3(6Z,9Z,12Z)/20:4(8Z,11Z,14Z,17Z)/20:3(8Z,11Z,14Z)) (SMP33358); De Novo Triacylglycerol Biosynthesis TG(18:3(6Z,9Z,12Z)/20:4(8Z,11Z,14Z,17Z)/20:4(5Z,8Z,11Z,14Z)) (SMP24678); De Novo Triacylglycerol Biosynthesis TG(18:3(6Z,9Z,12Z)/20:4(8Z,11Z,14Z,17Z)/20:4(8Z,11Z,14Z,17Z)) (SMP24684); De Novo Triacylglycerol Biosynthesis TG(18:3(6Z,9Z,12Z)/20:4(8Z,11Z,14Z,17Z)/20:5(5Z,8Z,11Z,14Z,17Z)) (SMP24685); De Novo Triacylglycerol Biosynthesis TG(18:3(6Z,9Z,12Z)/20:4(8Z,11Z,14Z,17Z)/22:2(13Z,16Z)) (SMP24679); De Novo Triacylglycerol Biosynthesis TG(18:3(6Z,9Z,12Z)/20:4(8Z,11Z,14Z,17Z)/22:4(7Z,10Z,13Z,16Z)) (SMP24680); De Novo Triacylglycerol Biosynthesis TG(18:3(6Z,9Z,12Z)/20:4(8Z,11Z,14Z,17Z)/22:5(4Z,7Z,10Z,13Z,16Z)) (SMP24681); De Novo Triacylglycerol Biosynthesis TG(18:3(6Z,9Z,12Z)/20:4(8Z,11Z,14Z,17Z)/22:5(7Z,10Z,13Z,16Z,19Z)) (SMP24686); De Novo Triacylglycerol Biosynthesis TG(18:3(6Z,9Z,12Z)/20:4(8Z,11Z,14Z,17Z)/22:6(4Z,7Z,10Z,13Z,16Z,19Z)) (SMP24687); De Novo Triacylglycerol Biosynthesis TG(18:3(6Z,9Z,12Z)/20:5(5Z,8Z,11Z,14Z,17Z)/18:3(6Z,9Z,12Z)) (SMP24688); De Novo Triacylglycerol Biosynthesis TG(18:3(6Z,9Z,12Z)/20:5(5Z,8Z,11Z,14Z,17Z)/18:3(9Z,12Z,15Z)) (SMP24693); De Novo Triacylglycerol Biosynthesis TG(18:3(6Z,9Z,12Z)/20:5(5Z,8Z,11Z,14Z,17Z)/18:4(6Z,9Z,12Z,15Z)) (SMP24694); De Novo Triacylglycerol Biosynthesis TG(18:3(6Z,9Z,12Z)/20:5(5Z,8Z,11Z,14Z,17Z)/20:2(11Z,14Z)) (SMP33359); De Novo Triacylglycerol Biosynthesis TG(18:3(6Z,9Z,12Z)/20:5(5Z,8Z,11Z,14Z,17Z)/20:3(8Z,11Z,14Z)) (SMP33360); De Novo Triacylglycerol Biosynthesis TG(18:3(6Z,9Z,12Z)/20:5(5Z,8Z,11Z,14Z,17Z)/20:4(5Z,8Z,11Z,14Z)) (SMP24689); De Novo Triacylglycerol Biosynthesis TG(18:3(6Z,9Z,12Z)/20:5(5Z,8Z,11Z,14Z,17Z)/20:4(8Z,11Z,14Z,17Z)) (SMP24695); De Novo Triacylglycerol Biosynthesis TG(18:3(6Z,9Z,12Z)/20:5(5Z,8Z,11Z,14Z,17Z)/20:5(5Z,8Z,11Z,14Z,17Z)) (SMP24696); De Novo Triacylglycerol Biosynthesis TG(18:3(6Z,9Z,12Z)/20:5(5Z,8Z,11Z,14Z,17Z)/22:2(13Z,16Z)) (SMP24690); De Novo Triacylglycerol Biosynthesis TG(18:3(6Z,9Z,12Z)/20:5(5Z,8Z,11Z,14Z,17Z)/22:4(7Z,10Z,13Z,16Z)) (SMP24691); De Novo Triacylglycerol Biosynthesis TG(18:3(6Z,9Z,12Z)/20:5(5Z,8Z,11Z,14Z,17Z)/22:5(4Z,7Z,10Z,13Z,16Z)) (SMP24692); De Novo Triacylglycerol Biosynthesis TG(18:3(6Z,9Z,12Z)/20:5(5Z,8Z,11Z,14Z,17Z)/22:5(7Z,10Z,13Z,16Z,19Z)) (SMP24697); De Novo Triacylglycerol Biosynthesis TG(18:3(6Z,9Z,12Z)/20:5(5Z,8Z,11Z,14Z,17Z)/22:6(4Z,7Z,10Z,13Z,16Z,19Z)) (SMP24698); De Novo Triacylglycerol Biosynthesis TG(18:3(6Z,9Z,12Z)/22:0/18:3(6Z,9Z,12Z)) (SMP24479); De Novo Triacylglycerol Biosynthesis TG(18:3(6Z,9Z,12Z)/22:0/18:3(9Z,12Z,15Z)) (SMP24484); De Novo Triacylglycerol Biosynthesis TG(18:3(6Z,9Z,12Z)/22:0/18:4(6Z,9Z,12Z,15Z)) (SMP24485); De Novo Triacylglycerol Biosynthesis TG(18:3(6Z,9Z,12Z)/22:0/20:2(11Z,14Z)) (SMP33361); De Novo Triacylglycerol Biosynthesis TG(18:3(6Z,9Z,12Z)/22:0/20:3(8Z,11Z,14Z)) (SMP33362); De Novo Triacylglycerol Biosynthesis TG(18:3(6Z,9Z,12Z)/22:0/20:4(5Z,8Z,11Z,14Z)) (SMP24480); De Novo Triacylglycerol Biosynthesis TG(18:3(6Z,9Z,12Z)/22:0/20:4(8Z,11Z,14Z,17Z)) (SMP24486); De Novo Triacylglycerol Biosynthesis TG(18:3(6Z,9Z,12Z)/22:0/20:5(5Z,8Z,11Z,14Z,17Z)) (SMP24487); De Novo Triacylglycerol Biosynthesis TG(18:3(6Z,9Z,12Z)/22:0/22:2(13Z,16Z)) (SMP24481); De Novo Triacylglycerol Biosynthesis TG(18:3(6Z,9Z,12Z)/22:0/22:4(7Z,10Z,13Z,16Z)) (SMP24482); De Novo Triacylglycerol Biosynthesis TG(18:3(6Z,9Z,12Z)/22:0/22:5(4Z,7Z,10Z,13Z,16Z)) (SMP24483); De Novo Triacylglycerol Biosynthesis TG(18:3(6Z,9Z,12Z)/22:0/22:5(7Z,10Z,13Z,16Z,19Z)) (SMP24488); De Novo Triacylglycerol Biosynthesis TG(18:3(6Z,9Z,12Z)/22:0/22:6(4Z,7Z,10Z,13Z,16Z,19Z)) (SMP24489); De Novo Triacylglycerol Biosynthesis TG(18:3(6Z,9Z,12Z)/22:1(13Z)/18:3(6Z,9Z,12Z)) (SMP24567); De Novo Triacylglycerol Biosynthesis TG(18:3(6Z,9Z,12Z)/22:1(13Z)/18:3(9Z,12Z,15Z)) (SMP24572); De Novo Triacylglycerol Biosynthesis TG(18:3(6Z,9Z,12Z)/22:1(13Z)/18:4(6Z,9Z,12Z,15Z)) (SMP24573); De Novo Triacylglycerol Biosynthesis TG(18:3(6Z,9Z,12Z)/22:1(13Z)/20:2(11Z,14Z)) (SMP33363); De Novo Triacylglycerol Biosynthesis TG(18:3(6Z,9Z,12Z)/22:1(13Z)/20:3(8Z,11Z,14Z)) (SMP33364); De Novo Triacylglycerol Biosynthesis TG(18:3(6Z,9Z,12Z)/22:1(13Z)/20:4(5Z,8Z,11Z,14Z)) (SMP24568); De Novo Triacylglycerol Biosynthesis TG(18:3(6Z,9Z,12Z)/22:1(13Z)/20:4(8Z,11Z,14Z,17Z)) (SMP24574); De Novo Triacylglycerol Biosynthesis TG(18:3(6Z,9Z,12Z)/22:1(13Z)/20:5(5Z,8Z,11Z,14Z,17Z)) (SMP24575); De Novo Triacylglycerol Biosynthesis TG(18:3(6Z,9Z,12Z)/22:1(13Z)/22:2(13Z,16Z)) (SMP24569); De Novo Triacylglycerol Biosynthesis TG(18:3(6Z,9Z,12Z)/22:1(13Z)/22:4(7Z,10Z,13Z,16Z)) (SMP24570); De Novo Triacylglycerol Biosynthesis TG(18:3(6Z,9Z,12Z)/22:1(13Z)/22:5(4Z,7Z,10Z,13Z,16Z)) (SMP24571); De Novo Triacylglycerol Biosynthesis TG(18:3(6Z,9Z,12Z)/22:1(13Z)/22:5(7Z,10Z,13Z,16Z,19Z)) (SMP24576); De Novo Triacylglycerol Biosynthesis TG(18:3(6Z,9Z,12Z)/22:1(13Z)/22:6(4Z,7Z,10Z,13Z,16Z,19Z)) (SMP24577); De Novo Triacylglycerol Biosynthesis TG(18:3(6Z,9Z,12Z)/22:2(13Z,16Z)/18:3(6Z,9Z,12Z)) (SMP24622); De Novo Triacylglycerol Biosynthesis TG(18:3(6Z,9Z,12Z)/22:2(13Z,16Z)/18:3(9Z,12Z,15Z)) (SMP24627); De Novo Triacylglycerol Biosynthesis TG(18:3(6Z,9Z,12Z)/22:2(13Z,16Z)/18:4(6Z,9Z,12Z,15Z)) (SMP24628); De Novo Triacylglycerol Biosynthesis TG(18:3(6Z,9Z,12Z)/22:2(13Z,16Z)/20:2(11Z,14Z)) (SMP33365); De Novo Triacylglycerol Biosynthesis TG(18:3(6Z,9Z,12Z)/22:2(13Z,16Z)/20:3(8Z,11Z,14Z)) (SMP33366); De Novo Triacylglycerol Biosynthesis TG(18:3(6Z,9Z,12Z)/22:2(13Z,16Z)/20:4(5Z,8Z,11Z,14Z)) (SMP24623); De Novo Triacylglycerol Biosynthesis TG(18:3(6Z,9Z,12Z)/22:2(13Z,16Z)/20:4(8Z,11Z,14Z,17Z)) (SMP24629); De Novo Triacylglycerol Biosynthesis TG(18:3(6Z,9Z,12Z)/22:2(13Z,16Z)/20:5(5Z,8Z,11Z,14Z,17Z)) (SMP24630); De Novo Triacylglycerol Biosynthesis TG(18:3(6Z,9Z,12Z)/22:2(13Z,16Z)/22:2(13Z,16Z)) (SMP24624); De Novo Triacylglycerol Biosynthesis TG(18:3(6Z,9Z,12Z)/22:2(13Z,16Z)/22:4(7Z,10Z,13Z,16Z)) (SMP24625); De Novo Triacylglycerol Biosynthesis TG(18:3(6Z,9Z,12Z)/22:2(13Z,16Z)/22:5(4Z,7Z,10Z,13Z,16Z)) (SMP24626); De Novo Triacylglycerol Biosynthesis TG(18:3(6Z,9Z,12Z)/22:2(13Z,16Z)/22:5(7Z,10Z,13Z,16Z,19Z)) (SMP24631); De Novo Triacylglycerol Biosynthesis TG(18:3(6Z,9Z,12Z)/22:2(13Z,16Z)/22:6(4Z,7Z,10Z,13Z,16Z,19Z)) (SMP24632); De Novo Triacylglycerol Biosynthesis TG(18:3(6Z,9Z,12Z)/22:4(7Z,10Z,13Z,16Z)/18:3(6Z,9Z,12Z)) (SMP24633); De Novo Triacylglycerol Biosynthesis TG(18:3(6Z,9Z,12Z)/22:4(7Z,10Z,13Z,16Z)/18:3(9Z,12Z,15Z)) (SMP24638); De Novo Triacylglycerol Biosynthesis TG(18:3(6Z,9Z,12Z)/22:4(7Z,10Z,13Z,16Z)/18:4(6Z,9Z,12Z,15Z)) (SMP24639); De Novo Triacylglycerol Biosynthesis TG(18:3(6Z,9Z,12Z)/22:4(7Z,10Z,13Z,16Z)/20:2(11Z,14Z)) (SMP33367); De Novo Triacylglycerol Biosynthesis TG(18:3(6Z,9Z,12Z)/22:4(7Z,10Z,13Z,16Z)/20:3(8Z,11Z,14Z)) (SMP33368); De Novo Triacylglycerol Biosynthesis TG(18:3(6Z,9Z,12Z)/22:4(7Z,10Z,13Z,16Z)/20:4(5Z,8Z,11Z,14Z)) (SMP24634); De Novo Triacylglycerol Biosynthesis TG(18:3(6Z,9Z,12Z)/22:4(7Z,10Z,13Z,16Z)/20:4(8Z,11Z,14Z,17Z)) (SMP24640); De Novo Triacylglycerol Biosynthesis TG(18:3(6Z,9Z,12Z)/22:4(7Z,10Z,13Z,16Z)/20:5(5Z,8Z,11Z,14Z,17Z)) (SMP24641); De Novo Triacylglycerol Biosynthesis TG(18:3(6Z,9Z,12Z)/22:4(7Z,10Z,13Z,16Z)/22:2(13Z,16Z)) (SMP24635); De Novo Triacylglycerol Biosynthesis TG(18:3(6Z,9Z,12Z)/22:4(7Z,10Z,13Z,16Z)/22:4(7Z,10Z,13Z,16Z)) (SMP24636); De Novo Triacylglycerol Biosynthesis TG(18:3(6Z,9Z,12Z)/22:4(7Z,10Z,13Z,16Z)/22:5(4Z,7Z,10Z,13Z,16Z)) (SMP24637); De Novo Triacylglycerol Biosynthesis TG(18:3(6Z,9Z,12Z)/22:4(7Z,10Z,13Z,16Z)/22:5(7Z,10Z,13Z,16Z,19Z)) (SMP24642); De Novo Triacylglycerol Biosynthesis TG(18:3(6Z,9Z,12Z)/22:4(7Z,10Z,13Z,16Z)/22:6(4Z,7Z,10Z,13Z,16Z,19Z)) (SMP24643); De Novo Triacylglycerol Biosynthesis TG(18:3(6Z,9Z,12Z)/22:5(4Z,7Z,10Z,13Z,16Z)/18:3(6Z,9Z,12Z)) (SMP24644); De Novo Triacylglycerol Biosynthesis TG(18:3(6Z,9Z,12Z)/22:5(4Z,7Z,10Z,13Z,16Z)/18:3(9Z,12Z,15Z)) (SMP24649); De Novo Triacylglycerol Biosynthesis TG(18:3(6Z,9Z,12Z)/22:5(4Z,7Z,10Z,13Z,16Z)/18:4(6Z,9Z,12Z,15Z)) (SMP24650); De Novo Triacylglycerol Biosynthesis TG(18:3(6Z,9Z,12Z)/22:5(4Z,7Z,10Z,13Z,16Z)/20:2(11Z,14Z)) (SMP33369); De Novo Triacylglycerol Biosynthesis TG(18:3(6Z,9Z,12Z)/22:5(4Z,7Z,10Z,13Z,16Z)/20:3(8Z,11Z,14Z)) (SMP33370); De Novo Triacylglycerol Biosynthesis TG(18:3(6Z,9Z,12Z)/22:5(4Z,7Z,10Z,13Z,16Z)/20:4(5Z,8Z,11Z,14Z)) (SMP24645); De Novo Triacylglycerol Biosynthesis TG(18:3(6Z,9Z,12Z)/22:5(4Z,7Z,10Z,13Z,16Z)/20:4(8Z,11Z,14Z,17Z)) (SMP24651); De Novo Triacylglycerol Biosynthesis TG(18:3(6Z,9Z,12Z)/22:5(4Z,7Z,10Z,13Z,16Z)/20:5(5Z,8Z,11Z,14Z,17Z)) (SMP24652); De Novo Triacylglycerol Biosynthesis TG(18:3(6Z,9Z,12Z)/22:5(4Z,7Z,10Z,13Z,16Z)/22:2(13Z,16Z)) (SMP24646); De Novo Triacylglycerol Biosynthesis TG(18:3(6Z,9Z,12Z)/22:5(4Z,7Z,10Z,13Z,16Z)/22:4(7Z,10Z,13Z,16Z)) (SMP24647); De Novo Triacylglycerol Biosynthesis TG(18:3(6Z,9Z,12Z)/22:5(4Z,7Z,10Z,13Z,16Z)/22:5(4Z,7Z,10Z,13Z,16Z)) (SMP24648); De Novo Triacylglycerol Biosynthesis TG(18:3(6Z,9Z,12Z)/22:5(4Z,7Z,10Z,13Z,16Z)/22:5(7Z,10Z,13Z,16Z,19Z)) (SMP24653); De Novo Triacylglycerol Biosynthesis TG(18:3(6Z,9Z,12Z)/22:5(4Z,7Z,10Z,13Z,16Z)/22:6(4Z,7Z,10Z,13Z,16Z,19Z)) (SMP24654); De Novo Triacylglycerol Biosynthesis TG(18:3(6Z,9Z,12Z)/22:5(7Z,10Z,13Z,16Z,19Z)/18:3(6Z,9Z,12Z)) (SMP24699); De Novo Triacylglycerol Biosynthesis TG(18:3(6Z,9Z,12Z)/22:5(7Z,10Z,13Z,16Z,19Z)/18:3(9Z,12Z,15Z)) (SMP24704); De Novo Triacylglycerol Biosynthesis TG(18:3(6Z,9Z,12Z)/22:5(7Z,10Z,13Z,16Z,19Z)/18:4(6Z,9Z,12Z,15Z)) (SMP24705); De Novo Triacylglycerol Biosynthesis TG(18:3(6Z,9Z,12Z)/22:5(7Z,10Z,13Z,16Z,19Z)/20:2(11Z,14Z)) (SMP33371); De Novo Triacylglycerol Biosynthesis TG(18:3(6Z,9Z,12Z)/22:5(7Z,10Z,13Z,16Z,19Z)/20:3(8Z,11Z,14Z)) (SMP33372); De Novo Triacylglycerol Biosynthesis TG(18:3(6Z,9Z,12Z)/22:5(7Z,10Z,13Z,16Z,19Z)/20:4(5Z,8Z,11Z,14Z)) (SMP24700); De Novo Triacylglycerol Biosynthesis TG(18:3(6Z,9Z,12Z)/22:5(7Z,10Z,13Z,16Z,19Z)/20:4(8Z,11Z,14Z,17Z)) (SMP24706); De Novo Triacylglycerol Biosynthesis TG(18:3(6Z,9Z,12Z)/22:5(7Z,10Z,13Z,16Z,19Z)/20:5(5Z,8Z,11Z,14Z,17Z)) (SMP24707); De Novo Triacylglycerol Biosynthesis TG(18:3(6Z,9Z,12Z)/22:5(7Z,10Z,13Z,16Z,19Z)/22:2(13Z,16Z)) (SMP24701); De Novo Triacylglycerol Biosynthesis TG(18:3(6Z,9Z,12Z)/22:5(7Z,10Z,13Z,16Z,19Z)/22:4(7Z,10Z,13Z,16Z)) (SMP24702); De Novo Triacylglycerol Biosynthesis TG(18:3(6Z,9Z,12Z)/22:5(7Z,10Z,13Z,16Z,19Z)/22:5(4Z,7Z,10Z,13Z,16Z)) (SMP24703); De Novo Triacylglycerol Biosynthesis TG(18:3(6Z,9Z,12Z)/22:5(7Z,10Z,13Z,16Z,19Z)/22:5(7Z,10Z,13Z,16Z,19Z)) (SMP24708); De Novo Triacylglycerol Biosynthesis TG(18:3(6Z,9Z,12Z)/22:5(7Z,10Z,13Z,16Z,19Z)/22:6(4Z,7Z,10Z,13Z,16Z,19Z)) (SMP24709); De Novo Triacylglycerol Biosynthesis TG(18:3(6Z,9Z,12Z)/22:6(4Z,7Z,10Z,13Z,16Z,19Z)/18:3(6Z,9Z,12Z)) (SMP24710); De Novo Triacylglycerol Biosynthesis TG(18:3(6Z,9Z,12Z)/22:6(4Z,7Z,10Z,13Z,16Z,19Z)/18:3(9Z,12Z,15Z)) (SMP24715); De Novo Triacylglycerol Biosynthesis TG(18:3(6Z,9Z,12Z)/22:6(4Z,7Z,10Z,13Z,16Z,19Z)/18:4(6Z,9Z,12Z,15Z)) (SMP24716); De Novo Triacylglycerol Biosynthesis TG(18:3(6Z,9Z,12Z)/22:6(4Z,7Z,10Z,13Z,16Z,19Z)/20:2(11Z,14Z)) (SMP33373); De Novo Triacylglycerol Biosynthesis TG(18:3(6Z,9Z,12Z)/22:6(4Z,7Z,10Z,13Z,16Z,19Z)/20:3(8Z,11Z,14Z)) (SMP33374); De Novo Triacylglycerol Biosynthesis TG(18:3(6Z,9Z,12Z)/22:6(4Z,7Z,10Z,13Z,16Z,19Z)/20:4(5Z,8Z,11Z,14Z)) (SMP24711); De Novo Triacylglycerol Biosynthesis TG(18:3(6Z,9Z,12Z)/22:6(4Z,7Z,10Z,13Z,16Z,19Z)/20:4(8Z,11Z,14Z,17Z)) (SMP24717); De Novo Triacylglycerol Biosynthesis TG(18:3(6Z,9Z,12Z)/22:6(4Z,7Z,10Z,13Z,16Z,19Z)/20:5(5Z,8Z,11Z,14Z,17Z)) (SMP24718); De Novo Triacylglycerol Biosynthesis TG(18:3(6Z,9Z,12Z)/22:6(4Z,7Z,10Z,13Z,16Z,19Z)/22:2(13Z,16Z)) (SMP24712); De Novo Triacylglycerol Biosynthesis TG(18:3(6Z,9Z,12Z)/22:6(4Z,7Z,10Z,13Z,16Z,19Z)/22:4(7Z,10Z,13Z,16Z)) (SMP24713); De Novo Triacylglycerol Biosynthesis TG(18:3(6Z,9Z,12Z)/22:6(4Z,7Z,10Z,13Z,16Z,19Z)/22:5(4Z,7Z,10Z,13Z,16Z)) (SMP24714); De Novo Triacylglycerol Biosynthesis TG(18:3(6Z,9Z,12Z)/22:6(4Z,7Z,10Z,13Z,16Z,19Z)/22:5(7Z,10Z,13Z,16Z,19Z)) (SMP24719); De Novo Triacylglycerol Biosynthesis TG(18:3(6Z,9Z,12Z)/22:6(4Z,7Z,10Z,13Z,16Z,19Z)/22:6(4Z,7Z,10Z,13Z,16Z,19Z)) (SMP24720); De Novo Triacylglycerol Biosynthesis TG(18:3(6Z,9Z,12Z)/24:0/18:3(6Z,9Z,12Z)) (SMP24490); De Novo Triacylglycerol Biosynthesis TG(18:3(6Z,9Z,12Z)/24:0/18:3(9Z,12Z,15Z)) (SMP24495); De Novo Triacylglycerol Biosynthesis TG(18:3(6Z,9Z,12Z)/24:0/18:4(6Z,9Z,12Z,15Z)) (SMP24496); De Novo Triacylglycerol Biosynthesis TG(18:3(6Z,9Z,12Z)/24:0/20:2(11Z,14Z)) (SMP33375); De Novo Triacylglycerol Biosynthesis TG(18:3(6Z,9Z,12Z)/24:0/20:3(8Z,11Z,14Z)) (SMP33376); De Novo Triacylglycerol Biosynthesis TG(18:3(6Z,9Z,12Z)/24:0/20:4(5Z,8Z,11Z,14Z)) (SMP24491); De Novo Triacylglycerol Biosynthesis TG(18:3(6Z,9Z,12Z)/24:0/20:4(8Z,11Z,14Z,17Z)) (SMP24497); De Novo Triacylglycerol Biosynthesis TG(18:3(6Z,9Z,12Z)/24:0/20:5(5Z,8Z,11Z,14Z,17Z)) (SMP24498); De Novo Triacylglycerol Biosynthesis TG(18:3(6Z,9Z,12Z)/24:0/22:2(13Z,16Z)) (SMP24492); De Novo Triacylglycerol Biosynthesis TG(18:3(6Z,9Z,12Z)/24:0/22:4(7Z,10Z,13Z,16Z)) (SMP24493); De Novo Triacylglycerol Biosynthesis TG(18:3(6Z,9Z,12Z)/24:0/22:5(4Z,7Z,10Z,13Z,16Z)) (SMP24494); De Novo Triacylglycerol Biosynthesis TG(18:3(6Z,9Z,12Z)/24:0/22:5(7Z,10Z,13Z,16Z,19Z)) (SMP24499); De Novo Triacylglycerol Biosynthesis TG(18:3(6Z,9Z,12Z)/24:0/22:6(4Z,7Z,10Z,13Z,16Z,19Z)) (SMP24500); De Novo Triacylglycerol Biosynthesis TG(18:3(6Z,9Z,12Z)/24:1(15Z)/18:3(6Z,9Z,12Z)) (SMP24578); De Novo Triacylglycerol Biosynthesis TG(18:3(6Z,9Z,12Z)/24:1(15Z)/18:3(9Z,12Z,15Z)) (SMP24583)